Glycerolipid metabolism in Bradyrhizobium elkanii USDA 76
Subsystem of EMBL GEMs Bradyrhizobium elkanii USDA 76, a genome-scale metabolic model of Bradyrhizobium elkanii USDA 76. It holds 3 reactions and 5 genes.
The model file names no subsystems; reactions are grouped by the subsystem or pathway that their identifiers have in BiGG, VMH, KEGG or MetaCyc, so a group may be only a fragment of its pathway.

1. Alcohol dehydrogenase  glycerol  NADP, EC 1.1.1.72
   D-Glyceraldehyde + H+ + Nicotinamide adenine dinucleotide phosphate - reduced -> Glycerol + Nicotinamide adenine dinucleotide phosphate  (cytosol)
   Genes: JEY66_RS38635 or JEY66_RS41800

2. Dihydroxyacetone kinase, EC 2.7.1.29
   ATP + Dihydroxyacetone -> ADP + Dihydroxyacetone phosphate + H+  (cytosol)
   Genes: JEY66_RS11545

3. D-Glyceraldehyde dehydrogenase, EC 1.2.1.3
   D-Glyceraldehyde + H2O + Nicotinamide adenine dinucleotide -> (R)-Glycerate + 2 H+ + Nicotinamide adenine dinucleotide - reduced  (cytosol)
   Genes: JEY66_RS37510 or adh

Genes: JEY66_RS38635, JEY66_RS41800, JEY66_RS11545, JEY66_RS37510, adh